# Biosynthesis of secondary metabolites - Winkia neuii subsp. anitrata (part 1 of 2)
KEGG pathway wne01110
Organism: Winkia neuii subsp. anitrata (Prokaryotes > Bacteria > Actinomycetota > Winkia)
The steps and any description are KEGG's general ones. This genome's genes are matched to them by orthology.
Only part of this genome's gene assignments is listed here.
Class: Pathway map

Threonine biosynthesis, aspartate => homoserine => threonine (module M00018, complete in this genome):
1. L-Aspartate <=> 4-Phospho-L-aspartate. ATP + L-Aspartate <=> ADP + 4-Phospho-L-aspartate (R00480, EC 2.7.2.4). Catalysed by aspartate kinase: PIG85_01560.
2. 4-Phospho-L-aspartate <=> L-Aspartate 4-semialdehyde. L-Aspartate 4-semialdehyde + Orthophosphate + NADP+ <=> 4-Phospho-L-aspartate + NADPH + H+ (R02291, EC 1.2.1.11). Catalysed by aspartate-semialdehyde dehydrogenase: PIG85_01565.
3. L-Aspartate 4-semialdehyde <=> L-Homoserine. L-Homoserine + NAD+ <=> L-Aspartate 4-semialdehyde + NADH + H+ (R01773, EC 1.1.1.3). Catalysed by homoserine dehydrogenase: PIG85_04130. Alternatively: L-Homoserine + NADP+ <=> L-Aspartate 4-semialdehyde + NADPH + H+ (R01775, EC 1.1.1.3). Catalysed by homoserine dehydrogenase: PIG85_04130.
4. L-Homoserine <=> O-Phospho-L-homoserine. ATP + L-Homoserine <=> ADP + O-Phospho-L-homoserine (R01771, EC 2.7.1.39). Catalysed by homoserine kinase: thrB (PIG85_04135).
5. O-Phospho-L-homoserine <=> L-Threonine. O-Phospho-L-homoserine + H2O <=> L-Threonine + Orthophosphate (R01466, EC 4.2.3.1). Catalysed by threonine synthase: thrC (PIG85_06890).

Leucine biosynthesis, 2-oxoisovalerate => 2-oxoisocaproate (module M00432, complete in this genome):
1. 3-Methyl-2-oxobutanoic acid + Acetyl-CoA <=> alpha-Isopropylmalate. alpha-Isopropylmalate + CoA <=> Acetyl-CoA + 3-Methyl-2-oxobutanoic acid + H2O (R01213, EC 2.3.3.13). Catalysed by 2-isopropylmalate synthase: leuA (PIG85_04510), cimA (PIG85_07250).
2. alpha-Isopropylmalate <=> (2R,3S)-3-Isopropylmalate. alpha-Isopropylmalate <=> 2-Isopropylmaleate + H2O (R03968, EC 4.2.1.33). Catalysed by 3-isopropylmalate/(R)-2-methylmalate dehydratase large subunit: leuC (PIG85_07120); 3-isopropylmalate/(R)-2-methylmalate dehydratase small subunit: leuD (PIG85_07115). Then: (2R,3S)-3-Isopropylmalate <=> 2-Isopropylmaleate + H2O (R04001, EC 4.2.1.33). Catalysed by 3-isopropylmalate/(R)-2-methylmalate dehydratase large subunit: leuC; 3-isopropylmalate/(R)-2-methylmalate dehydratase small subunit: leuD.
3. (2R,3S)-3-Isopropylmalate => 4-Methyl-2-oxopentanoate. (2R,3S)-3-Isopropylmalate + NAD+ <=> (2S)-2-Isopropyl-3-oxosuccinate + NADH + H+ (R04426, EC 1.1.1.85). Catalysed by 3-isopropylmalate dehydrogenase: PIG85_07265. Then: 4-Methyl-2-oxopentanoate + CO2 <=> (2S)-2-Isopropyl-3-oxosuccinate (R01652). Non-enzymatic.

Cysteine biosynthesis, serine => cysteine (module M00021, complete in this genome):
1. L-Serine <=> O-Acetyl-L-serine. L-Serine + Acetyl-CoA <=> O-Acetyl-L-serine + CoA (R00586, EC 2.3.1.30). Catalysed by serine O-acetyltransferase: cysE (PIG85_07005).
2. O-Acetyl-L-serine + Hydrogen sulfide <=> L-Cysteine. O-Acetyl-L-serine + Hydrogen sulfide <=> L-Cysteine + Acetate (R00897, EC 2.5.1.47). Catalysed by cysteine synthase: cysK (PIG85_07000).

Riboflavin biosynthesis, plants and bacteria, GTP => riboflavin/FMN/FAD (module M00125, partly present):
1. GTP <=> 2,5-Diamino-6-(5-phospho-D-ribosylamino)pyrimidin-4(3H)-one. GTP + 4 H2O <=> Formate + 2,5-Diamino-6-(5-phospho-D-ribosylamino)pyrimidin-4(3H)-one + 2 Orthophosphate (R00425, EC 3.5.4.25). Catalysed by 3,4-dihydroxy 2-butanone 4-phosphate synthase / GTP cyclohydrolase II: PIG85_04465.
2. 2,5-Diamino-6-(5-phospho-D-ribosylamino)pyrimidin-4(3H)-one <=> 5-Amino-6-(5'-phosphoribosylamino)uracil. 2,5-Diamino-6-(5-phospho-D-ribosylamino)pyrimidin-4(3H)-one + H2O <=> 5-Amino-6-(5'-phosphoribosylamino)uracil + Ammonia (R03459, EC 3.5.4.26). Catalysed by diaminohydroxyphosphoribosylaminopyrimidine deaminase / 5-amino-6-(5-phosphoribosylamino)uracil reductase: ribD (PIG85_04455).
3. 5-Amino-6-(5'-phosphoribosylamino)uracil <=> 5-Amino-6-(5'-phospho-D-ribitylamino)uracil. 5-Amino-6-(5'-phospho-D-ribitylamino)uracil + NADP+ <=> 5-Amino-6-(5'-phosphoribosylamino)uracil + NADPH + H+ (R03458, EC 1.1.1.193). Catalysed by diaminohydroxyphosphoribosylaminopyrimidine deaminase / 5-amino-6-(5-phosphoribosylamino)uracil reductase: ribD.
4. 5-Amino-6-(5'-phospho-D-ribitylamino)uracil <=> 5-Amino-6-(1-D-ribitylamino)uracil. Reaction R07280.
5. New starting compound: D-Ribulose 5-phosphate <=> L-3,4-Dihydroxybutan-2-one 4-phosphate. D-Ribulose 5-phosphate <=> L-3,4-Dihydroxybutan-2-one 4-phosphate + Formate (R07281, EC 4.1.99.12). Catalysed by 3,4-dihydroxy 2-butanone 4-phosphate synthase / GTP cyclohydrolase II: PIG85_04465.
6. 5-Amino-6-(1-D-ribitylamino)uracil + L-3,4-Dihydroxybutan-2-one 4-phosphate <=> 6,7-Dimethyl-8-(D-ribityl)lumazine. 5-Amino-6-(1-D-ribitylamino)uracil + L-3,4-Dihydroxybutan-2-one 4-phosphate <=> 6,7-Dimethyl-8-(D-ribityl)lumazine + 2 H2O + Orthophosphate (R04457, EC 2.5.1.78). Catalysed by 6,7-dimethyl-8-ribityllumazine synthase: ribH (PIG85_04470).
7. 6,7-Dimethyl-8-(D-ribityl)lumazine <=> Riboflavin. 2 6,7-Dimethyl-8-(D-ribityl)lumazine <=> Riboflavin + 5-Amino-6-(1-D-ribitylamino)uracil (R00066, EC 2.5.1.9). Catalysed by riboflavin synthase: PIG85_04460.
8. Riboflavin <=> FMN. ATP + Riboflavin <=> ADP + FMN (R00549, EC 2.7.1.26). Catalysed by riboflavin kinase / FMN adenylyltransferase: PIG85_06665.
9. FMN <=> FAD. ATP + FMN <=> Diphosphate + FAD (R00161, EC 2.7.7.2). Catalysed by riboflavin kinase / FMN adenylyltransferase: PIG85_06665.

C5 isoprenoid biosynthesis, non-mevalonate pathway (module M00096, partly present):
1. D-Glyceraldehyde 3-phosphate + Pyruvate <=> 1-Deoxy-D-xylulose 5-phosphate. Pyruvate + D-Glyceraldehyde 3-phosphate <=> 1-Deoxy-D-xylulose 5-phosphate + CO2 (R05636, EC 2.2.1.7). Catalysed by 1-deoxy-D-xylulose-5-phosphate synthase: dxs (PIG85_05415).
2. 1-Deoxy-D-xylulose 5-phosphate <=> 2-C-Methyl-D-erythritol 4-phosphate. 2-C-Methyl-D-erythritol 4-phosphate + NADP+ <=> 1-Deoxy-D-xylulose 5-phosphate + NADPH + H+ (R05688, EC 1.1.1.267). Catalysed by 1-deoxy-D-xylulose-5-phosphate reductoisomerase: dxr (PIG85_04670).
3. 2-C-Methyl-D-erythritol 4-phosphate <=> 4-(Cytidine 5'-diphospho)-2-C-methyl-D-erythritol. 2-C-Methyl-D-erythritol 4-phosphate + CTP <=> 4-(Cytidine 5'-diphospho)-2-C-methyl-D-erythritol + Diphosphate (R05633, EC 2.7.7.60). Catalysed by 2-C-methyl-D-erythritol 4-phosphate cytidylyltransferase: ispD (PIG85_00680).
4. 4-(Cytidine 5'-diphospho)-2-C-methyl-D-erythritol <=> 2-Phospho-4-(cytidine 5'-diphospho)-2-C-methyl-D-erythritol. 4-(Cytidine 5'-diphospho)-2-C-methyl-D-erythritol + ATP <=> 2-Phospho-4-(cytidine 5'-diphospho)-2-C-methyl-D-erythritol + ADP (R05634, EC 2.7.1.148). Catalysed by 4-diphosphocytidyl-2-C-methyl-D-erythritol kinase: PIG85_08165.
5. 2-Phospho-4-(cytidine 5'-diphospho)-2-C-methyl-D-erythritol <=> 2-C-Methyl-D-erythritol 2,4-cyclodiphosphate. 2-Phospho-4-(cytidine 5'-diphospho)-2-C-methyl-D-erythritol <=> 2-C-Methyl-D-erythritol 2,4-cyclodiphosphate + CMP (R05637, EC 4.6.1.12). Catalysed by 2-C-methyl-D-erythritol 2,4-cyclodiphosphate synthase: ispF (PIG85_00695).
6. 2-C-Methyl-D-erythritol 2,4-cyclodiphosphate <=> 1-Hydroxy-2-methyl-2-butenyl 4-diphosphate. 2-C-Methyl-D-erythritol 2,4-cyclodiphosphate + 2 Reduced ferredoxin <=> 1-Hydroxy-2-methyl-2-butenyl 4-diphosphate + H2O + 2 Oxidized ferredoxin (R08689, EC 1.17.7.1). Catalysed by (E)-4-hydroxy-3-methylbut-2-enyl-diphosphate synthase: ispG (PIG85_04680). Alternatively: 1-Hydroxy-2-methyl-2-butenyl 4-diphosphate + H2O + Oxidized flavodoxin <=> 2-C-Methyl-D-erythritol 2,4-cyclodiphosphate + Reduced flavodoxin (R10859, EC 1.17.7.3). Catalysed by (E)-4-hydroxy-3-methylbut-2-enyl-diphosphate synthase: ispG.
7. 1-Hydroxy-2-methyl-2-butenyl 4-diphosphate <=> Isopentenyl diphosphate. 1-Hydroxy-2-methyl-2-butenyl 4-diphosphate + 2 Reduced ferredoxin + 2 H+ <=> Isopentenyl diphosphate + 2 Oxidized ferredoxin + H2O (R05884, EC 1.17.7.4). Catalysed by 4-hydroxy-3-methylbut-2-en-1-yl diphosphate reductase: PIG85_07975.
8. Isopentenyl diphosphate <=> Dimethylallyl diphosphate. Reaction R01123.

Lysine biosynthesis, DAP aminotransferase pathway, aspartate => lysine (module M00527, partly present):
1. L-Aspartate <=> 4-Phospho-L-aspartate. Reaction R00480 (PIG85_01560), as in step 1 of module M00018.
2. 4-Phospho-L-aspartate <=> L-Aspartate 4-semialdehyde. Reaction R02291 (PIG85_01565), as in step 2 of module M00018.
3. L-Aspartate 4-semialdehyde <=> (2S,4S)-4-Hydroxy-2,3,4,5-tetrahydrodipicolinate. L-Aspartate 4-semialdehyde + Pyruvate <=> (2S,4S)-4-Hydroxy-2,3,4,5-tetrahydrodipicolinate + H2O (R10147, EC 4.3.3.7). Catalysed by 4-hydroxy-tetrahydrodipicolinate synthase: dapA (PIG85_06620), PIG85_09840.
4. (2S,4S)-4-Hydroxy-2,3,4,5-tetrahydrodipicolinate <=> 2,3,4,5-Tetrahydrodipicolinate. 2,3,4,5-Tetrahydrodipicolinate + NAD+ + H2O <=> (2S,4S)-4-Hydroxy-2,3,4,5-tetrahydrodipicolinate + NADH + H+ (R04198, EC 1.17.1.8). Catalysed by 4-hydroxy-tetrahydrodipicolinate reductase: dapB (PIG85_06630). Alternatively: 2,3,4,5-Tetrahydrodipicolinate + NADP+ + H2O <=> (2S,4S)-4-Hydroxy-2,3,4,5-tetrahydrodipicolinate + NADPH + H+ (R04199, EC 1.17.1.8). Catalysed by 4-hydroxy-tetrahydrodipicolinate reductase: dapB.
5. 2,3,4,5-Tetrahydrodipicolinate <=> LL-2,6-Diaminoheptanedioate. Reaction R07613.
6. LL-2,6-Diaminoheptanedioate <=> meso-2,6-Diaminoheptanedioate. Reaction R02735.
7. meso-2,6-Diaminoheptanedioate <=> L-Lysine. meso-2,6-Diaminoheptanedioate <=> L-Lysine + CO2 (R00451, EC 4.1.1.20). Catalysed by diaminopimelate decarboxylase: lysA (PIG85_04125).

Tryptophan biosynthesis, chorismate => tryptophan (module M00023, partly present):
1. Chorismate <=> Anthranilate. Chorismate + Ammonia <=> Anthranilate + Pyruvate + H2O (R00985, EC 4.1.3.27). Catalysed by anthranilate synthase component I: PIG85_05155. Alternatively: Chorismate + L-Glutamine <=> Anthranilate + Pyruvate + L-Glutamate (R00986, EC 4.1.3.27). Catalysed by anthranilate synthase component I: PIG85_05155.
2. Anthranilate <=> N-(5-Phospho-D-ribosyl)anthranilate. N-(5-Phospho-D-ribosyl)anthranilate + Diphosphate <=> Anthranilate + 5-Phospho-alpha-D-ribose 1-diphosphate (R01073, EC 2.4.2.18). Catalysed by anthranilate phosphoribosyltransferase: trpD (PIG85_05280).
3. N-(5-Phospho-D-ribosyl)anthranilate <=> 1-(2-Carboxyphenylamino)-1-deoxy-D-ribulose 5-phosphate (R03509, EC 5.3.1.24). Catalysed by phosphoribosyl isomerase A: PIG85_06355.
4. 1-(2-Carboxyphenylamino)-1-deoxy-D-ribulose 5-phosphate <=> Indoleglycerol phosphate. 1-(2-Carboxyphenylamino)-1-deoxy-D-ribulose 5-phosphate <=> Indoleglycerol phosphate + CO2 + H2O (R03508, EC 4.1.1.48). Catalysed by indole-3-glycerol phosphate synthase: trpC (PIG85_05160).
5. Indoleglycerol phosphate <=> L-Tryptophan. L-Serine + Indoleglycerol phosphate <=> L-Tryptophan + D-Glyceraldehyde 3-phosphate + H2O (R02722, EC 4.2.1.20). Catalysed by tryptophan synthase alpha chain: trpA (PIG85_05170); tryptophan synthase beta chain: trpB (PIG85_05165).

Heme biosynthesis, plants and bacteria, glutamate => heme (module M00121, partly present):
1. L-Glutamate <=> L-Glutamyl-tRNA(Glu). tRNA(Glu) + L-Glutamate + ATP <=> L-Glutamyl-tRNA(Glu) + Diphosphate + AMP (R05578, EC 6.1.1.17). Catalysed by glutamyl-tRNA synthetase: gluQRS (PIG85_01105), gltX (PIG85_07205).
2. L-Glutamyl-tRNA(Glu) <=> (S)-4-Amino-5-oxopentanoate. Reaction R04109.
3. (S)-4-Amino-5-oxopentanoate <=> 5-Aminolevulinate. 5-Aminolevulinate <=> (S)-4-Amino-5-oxopentanoate (R02272, EC 5.4.3.8). Catalysed by glutamate-1-semialdehyde 2,1-aminomutase: PIG85_04955, PIG85_10390.
4. 5-Aminolevulinate <=> Porphobilinogen. 2 5-Aminolevulinate <=> Porphobilinogen + 2 H2O (R00036, EC 4.2.1.24). Catalysed by porphobilinogen synthase: hemB (PIG85_10365).
5. Porphobilinogen <=> Hydroxymethylbilane. 4 Porphobilinogen + H2O <=> Hydroxymethylbilane + 4 Ammonia (R00084, EC 2.5.1.61). Catalysed by hydroxymethylbilane synthase: hemC (PIG85_10350).
6. Hydroxymethylbilane <=> Uroporphyrinogen III. Reaction R03165.
7. Uroporphyrinogen III <=> Coproporphyrinogen III. Uroporphyrinogen III <=> Coproporphyrinogen III + 4 CO2 (R03197, EC 4.1.1.37). Catalysed by uroporphyrinogen decarboxylase: hemE (PIG85_10340).
8. Coproporphyrinogen III <=> Protoporphyrinogen IX. Reaction R03220 or R06895.
9. Protoporphyrinogen IX => Protoporphyrin. Reaction R03222 or R09489 or R12605.
10. Protoporphyrin <=> Heme. Protoporphyrin + Fe2+ <=> Heme + 2 H+ (R00310, EC 4.98.1.1). Catalysed by protoporphyrin/coproporphyrin ferrochelatase: hemH (PIG85_10330).

Shikimate pathway, phosphoenolpyruvate + erythrose-4P => chorismate (module M00022, partly present):
1. Phosphoenolpyruvate + D-Erythrose 4-phosphate <=> 2-Dehydro-3-deoxy-D-arabino-heptonate 7-phosphate. Phosphoenolpyruvate + D-Erythrose 4-phosphate + H2O <=> 2-Dehydro-3-deoxy-D-arabino-heptonate 7-phosphate + Orthophosphate (R01826, EC 2.5.1.54). Catalysed by 3-deoxy-7-phosphoheptulonate synthase: PIG85_05305.
2. 2-Dehydro-3-deoxy-D-arabino-heptonate 7-phosphate <=> 3-Dehydroquinate. 2-Dehydro-3-deoxy-D-arabino-heptonate 7-phosphate <=> 3-Dehydroquinate + Orthophosphate (R03083, EC 4.2.3.4). Catalysed by shikimate kinase / 3-dehydroquinate synthase: aroB (PIG85_05600).
3. 3-Dehydroquinate <=> 3-Dehydroshikimate. Reaction R03084.
4. 3-Dehydroshikimate <=> Shikimate. Reaction R02413.
5. Shikimate <=> Shikimate 3-phosphate. ATP + Shikimate <=> ADP + Shikimate 3-phosphate (R02412, EC 2.7.1.71). Catalysed by shikimate kinase / 3-dehydroquinate synthase: aroB.
6. Shikimate 3-phosphate <=> 5-O-(1-Carboxyvinyl)-3-phosphoshikimate. Phosphoenolpyruvate + Shikimate 3-phosphate <=> Orthophosphate + 5-O-(1-Carboxyvinyl)-3-phosphoshikimate (R03460, EC 2.5.1.19). Catalysed by 3-phosphoshikimate 1-carboxyvinyltransferase: aroA (PIG85_03755).
7. 5-O-(1-Carboxyvinyl)-3-phosphoshikimate <=> Chorismate. 5-O-(1-Carboxyvinyl)-3-phosphoshikimate <=> Chorismate + Orthophosphate (R01714, EC 4.2.3.5). Catalysed by chorismate synthase: aroC (PIG85_05605).

Menaquinone biosynthesis, chorismate (+ polyprenyl-PP) => menaquinol (module M00116, partly present):
1. Chorismate <=> Isochorismate. Reaction R01717.
2. Isochorismate <=> 2-Succinyl-5-enolpyruvyl-6-hydroxy-3-cyclohexene-1-carboxylate. Reaction R08165.
3. 2-Succinyl-5-enolpyruvyl-6-hydroxy-3-cyclohexene-1-carboxylate <=> (1R,6R)-6-Hydroxy-2-succinylcyclohexa-2,4-diene-1-carboxylate. Reaction R08166.
4. (1R,6R)-6-Hydroxy-2-succinylcyclohexa-2,4-diene-1-carboxylate <=> 2-Succinylbenzoate. 2-Succinylbenzoate + H2O <=> (1R,6R)-6-Hydroxy-2-succinylcyclohexa-2,4-diene-1-carboxylate (R04031, EC 4.2.1.113). Catalysed by o-succinylbenzoate synthase: PIG85_08395.
5. 2-Succinylbenzoate <=> 2-Succinylbenzoyl-CoA. ATP + 2-Succinylbenzoate + CoA <=> AMP + Diphosphate + 2-Succinylbenzoyl-CoA (R04030, EC 6.2.1.26). Catalysed by o-succinylbenzoate---CoA ligase: PIG85_08415.
6. 2-Succinylbenzoyl-CoA <=> 1,4-Dihydroxy-2-naphthoyl-CoA. 2-Succinylbenzoyl-CoA <=> 1,4-Dihydroxy-2-naphthoyl-CoA + H2O (R07263, EC 4.1.3.36). Catalysed by naphthoate synthase: PIG85_08405.
7. 1,4-Dihydroxy-2-naphthoyl-CoA <=> 1,4-Dihydroxy-2-naphthoate. Reaction R07262.
8. 1,4-Dihydroxy-2-naphthoate + all-trans-Polyprenyl diphosphate <=> Demethylmenaquinol. all-trans-Polyprenyl diphosphate + 1,4-Dihydroxy-2-naphthoate <=> Demethylmenaquinol + Diphosphate + CO2 (R10757, EC 2.5.1.74). Catalysed by 1,4-dihydroxy-2-naphthoate polyprenyltransferase: PIG85_08420.
9. Demethylmenaquinol <=> Menaquinol. Demethylmenaquinol + S-Adenosyl-L-methionine <=> Menaquinol + S-Adenosyl-L-homocysteine (R09736, EC 2.1.1.163). Catalysed by demethylmenaquinone methyltransferase / 2-methoxy-6-polyprenyl-1,4-benzoquinol methylase: PIG85_08375.

Trehalose biosynthesis, D-glucose-1P => trehalose (module M00565, partly present):
1. D-Glucose 1-phosphate <=> ADP-glucose. ATP + D-Glucose 1-phosphate <=> Diphosphate + ADP-glucose (R00948, EC 2.7.7.27). Catalysed by glucose-1-phosphate adenylyltransferase: glgC (PIG85_04975).
2. ADP-glucose <=> Amylose. Reaction R02421.
3. Amylose <=> Starch (R02110, EC 2.4.1.18). Catalysed by 1,4-alpha-glucan branching enzyme: glgB (PIG85_04250).
4. Starch <=> Maltodextrin. Starch + n H2O <=> (n+1) Maltodextrin (R11261, EC 3.2.1.68). Catalysed by isoamylase: glgX (PIG85_04275), glgX (PIG85_05860).
5. Maltodextrin <=> 1-alpha-D-[(1->4)-alpha-D-Glucosyl](n-1)-alpha-D-glucopyranoside. Reaction R01824.
6. 1-alpha-D-[(1->4)-alpha-D-Glucosyl](n-1)-alpha-D-glucopyranoside <=> alpha,alpha-Trehalose. 1-alpha-D-[(1->4)-alpha-D-Glucosyl](n-1)-alpha-D-glucopyranoside + H2O <=> alpha,alpha-Trehalose + Maltodextrin (R11256, EC 3.2.1.141). Catalysed by maltooligosyltrehalose trehalohydrolase: treZ (PIG85_05870).

Ornithine-ammonia cycle (module M00978, partly present):
1. Ammonia <=> L-Glutamine. ATP + L-Glutamate + Ammonia <=> ADP + Orthophosphate + L-Glutamine (R00253, EC 6.3.1.2). Catalysed by glutamine synthetase: PIG85_05000, glnA (PIG85_06085).
2. L-Glutamine <=> Carbamoyl phosphate. 2 ATP + L-Glutamine + HCO3- + H2O <=> 2 ADP + Orthophosphate + L-Glutamate + Carbamoyl phosphate (R00575, EC 6.3.5.5). Catalysed by carbamoyl-phosphate synthase large subunit: carB (PIG85_05560); carbamoyl-phosphate synthase small subunit: carA (PIG85_05565).
3. Carbamoyl phosphate <=> L-Citrulline. Reaction R01398.
4. L-Citrulline <=> N-(L-Arginino)succinate. ATP + L-Citrulline + L-Aspartate <=> AMP + Diphosphate + N-(L-Arginino)succinate (R01954, EC 6.3.4.5). Catalysed by argininosuccinate synthase: PIG85_04790.
5. N-(L-Arginino)succinate <=> L-Arginine. N-(L-Arginino)succinate <=> Fumarate + L-Arginine (R01086, EC 4.3.2.1). Catalysed by argininosuccinate lyase: argH (PIG85_04795).
6. L-Arginine <=> CO2 + Ammonia. Reaction R13308.

Phenylalanine biosynthesis, chorismate => phenylpyruvate => phenylalanine (module M00024, partly present):
1. Chorismate <=> Prephenate (R01715, EC 5.4.99.5). Catalysed by chorismate mutase: PIG85_06915.
2. Prephenate <=> Phenylpyruvate. Prephenate <=> Phenylpyruvate + H2O + CO2 (R01373, EC 4.2.1.51). Catalysed by prephenate dehydratase: pheA (PIG85_09255).
3. Phenylpyruvate <=> L-Phenylalanine. L-Phenylalanine + 2-Oxoglutarate <=> Phenylpyruvate + L-Glutamate (R00694, EC 2.6.1.1, 2.6.1.9). Catalysed by aspartate aminotransferase: PIG85_08220; histidinol-phosphate aminotransferase: hisC (PIG85_04720).

Further reactions:
- (R)-2,3-Dihydroxy-3-methylbutanoate <=> 3-Methyl-2-oxobutanoic acid. (R)-2,3-Dihydroxy-3-methylbutanoate <=> 3-Methyl-2-oxobutanoic acid + H2O (R04441, EC 4.2.1.9). Catalysed by dihydroxy-acid dehydratase: ilvD (PIG85_07245).
- 3-Methyl-2-oxobutanoic acid <=> L-Valine. L-Valine + 2-Oxoglutarate <=> 3-Methyl-2-oxobutanoic acid + L-Glutamate (R01214, EC 2.6.1.42). Catalysed by branched-chain amino acid aminotransferase: PIG85_07260.
- (R)-2,3-Dihydroxy-3-methylpentanoate <=> (S)-3-Methyl-2-oxopentanoic acid. (R)-2,3-Dihydroxy-3-methylpentanoate <=> (S)-3-Methyl-2-oxopentanoic acid + H2O (R05070, EC 4.2.1.9). Catalysed by dihydroxy-acid dehydratase: ilvD.
- (S)-3-Methyl-2-oxopentanoic acid <=> L-Isoleucine. L-Isoleucine + 2-Oxoglutarate <=> (S)-3-Methyl-2-oxopentanoic acid + L-Glutamate (R02199, EC 2.6.1.42). Catalysed by branched-chain amino acid aminotransferase: PIG85_07260.
- 5-(5-Phospho-D-ribosylaminoformimino)-1-(5-phosphoribosyl)-imidazole-4-carboxamide <=> N-(5'-Phospho-D-1'-ribulosylformimino)-5-amino-1-(5''-phospho-D-ribosyl)-4-imidazolecarboxamide (R04640, EC 5.3.1.16). Catalysed by phosphoribosyl isomerase A: PIG85_06355.
- 3-(Imidazol-4-yl)-2-oxopropyl phosphate <=> L-Histidinol phosphate. L-Histidinol phosphate + 2-Oxoglutarate <=> 3-(Imidazol-4-yl)-2-oxopropyl phosphate + L-Glutamate (R03243, EC 2.6.1.9). Catalysed by histidinol-phosphate aminotransferase: hisC.
- Hydrogen peroxide <=> Oxygen. 2 Hydrogen peroxide <=> Oxygen + 2 H2O (R00009, EC 1.11.1.6). Catalysed by catalase: PIG85_09975.
- Glycine <=> L-Serine. 5,10-Methylenetetrahydrofolate + Glycine + H2O <=> Tetrahydrofolate + L-Serine (R00945, EC 2.1.2.1). Catalysed by glycine hydroxymethyltransferase: PIG85_03315.
- Hydroxypyruvate <=> D-Glycerate. D-Glycerate + NAD+ <=> Hydroxypyruvate + NADH + H+ (R01388, EC 1.1.1.26). Catalysed by glyoxylate reductase: PIG85_09690.
- Glycine <=> Ammonia. Glycine + Tetrahydrofolate + NAD+ <=> 5,10-Methylenetetrahydrofolate + Ammonia + CO2 + NADH + H+ (R01221, EC 1.4.1.27). Catalysed by dihydrolipoyl dehydrogenase: lpdA (PIG85_05050).
- 2-Methoxy-6-all-trans-polyprenyl-1,4-benzoquinol <=> 5-Methoxy-2-methyl-3-(all-trans-polyprenyl)benzene-1,4-diol. S-Adenosyl-L-methionine + 2-Methoxy-6-all-trans-polyprenyl-1,4-benzoquinol <=> S-Adenosyl-L-homocysteine + 5-Methoxy-2-methyl-3-(all-trans-polyprenyl)benzene-1,4-diol (R09737, EC 2.1.1.201). Catalysed by demethylmenaquinone methyltransferase / 2-methoxy-6-polyprenyl-1,4-benzoquinol methylase: PIG85_08375.
- D-Fructose 6-phosphate <=> D-Mannose 6-phosphate. D-Mannose 6-phosphate <=> D-Fructose 6-phosphate (R00772, EC 5.3.1.8). Catalysed by mannose-6-phosphate isomerase: manA (PIG85_03625).
- D-Mannose 6-phosphate <=> D-Mannose 1-phosphate (R01818, EC 5.4.2.8). Catalysed by phosphomannomutase: PIG85_09990.
- Indoleglycerol phosphate <=> Indole. Indoleglycerol phosphate <=> Indole + D-Glyceraldehyde 3-phosphate (R02340, EC 4.2.1.20). Catalysed by tryptophan synthase alpha chain: trpA; tryptophan synthase beta chain: trpB.
- L-Methionine <=> S-Adenosyl-L-methionine. Orthophosphate + Diphosphate + S-Adenosyl-L-methionine <=> ATP + L-Methionine + H2O (R00177, EC 2.5.1.6). Catalysed by S-adenosylmethionine synthetase: metK (PIG85_05530), metK (PIG85_09445).
- (S)-Malate <=> Oxaloacetate. (S)-Malate + NAD+ <=> Oxaloacetate + NADH + H+ (R00342, EC 1.1.1.37). Catalysed by malate dehydrogenase: PIG85_03290.
- (R)-Pantoate + beta-Alanine <=> Pantothenate. ATP + (R)-Pantoate + beta-Alanine <=> AMP + Diphosphate + Pantothenate (R02473, EC 6.3.2.1). Catalysed by pantoate--beta-alanine ligase: panC (PIG85_03160).
- D-Glucose 1-phosphate <=> dTDP-glucose. dTTP + D-Glucose 1-phosphate <=> Diphosphate + dTDP-glucose (R02328, EC 2.7.7.24). Catalysed by glucose-1-phosphate thymidylyltransferase: PIG85_02185.
- Fe-coproporphyrin III <=> Heme. Fe-coproporphyrin III + 2 S-Adenosyl-L-methionine <=> Heme + 2 CO2 + 2 5'-Deoxyadenosine + 2 L-Methionine (R12002, EC 1.3.98.6). Catalysed by AdoMet-dependent heme synthase: PIG85_08670.
- Fe-coproporphyrin III <=> Heme. Fe-coproporphyrin III + 2 Hydrogen peroxide <=> Heme + 2 CO2 + 4 H2O (R11522, EC 1.3.98.5). Catalysed by hydrogen peroxide-dependent heme synthase: PIG85_10325.
- L-Arogenate <=> L-Phenylalanine. L-Arogenate <=> L-Phenylalanine + H2O + CO2 (R00691, EC 4.2.1.51). Catalysed by prephenate dehydratase: pheA.
- trans,trans-Farnesyl diphosphate <=> di-trans,poly-cis-Undecaprenyl diphosphate. trans,trans-Farnesyl diphosphate + 8 Isopentenyl diphosphate <=> di-trans,poly-cis-Undecaprenyl diphosphate + 8 Diphosphate (R06447, EC 2.5.1.31). Catalysed by undecaprenyl diphosphate synthase: PIG85_04525.
- Acetyl-CoA <=> Malonyl-CoA. ATP + Acetyl-CoA + HCO3- <=> ADP + Orthophosphate + Malonyl-CoA (R00742, EC 6.4.1.2). Catalysed by acetyl-CoA/propionyl-CoA/long-chain acyl-CoA carboxylase, biotin carboxylase, biotin carboxyl carrier protein: PIG85_07475.
- cis-beta-D-Glucosyl-2-hydroxycinnamate <=> cis-2-Hydroxycinnamate. cis-beta-D-Glucosyl-2-hydroxycinnamate + H2O <=> cis-2-Hydroxycinnamate + D-Glucose (R04998, EC 3.2.1.21). Catalysed by beta-glucosidase: PIG85_02460.
- L-Aspartate <=> Oxaloacetate. L-Aspartate + 2-Oxoglutarate <=> Oxaloacetate + L-Glutamate (R00355, EC 2.6.1.1). Catalysed by aspartate aminotransferase: PIG85_08220.
- Pyruvate <=> Phosphoenolpyruvate. ATP + Pyruvate <=> ADP + Phosphoenolpyruvate (R00200, EC 2.7.1.40). Catalysed by pyruvate kinase: pyk (PIG85_05180).
